Path2Models BMID000000140373: Ascorbate and aldarate metabolism
Organism: Thermoplasma acidophilum (strain ATCC 25905 / DSM 1728 / JCM 9062 / NBRC 15155 / AMRC-C165)
2 reactions and 1 gene.
The model assigns no subsystems; reactions are grouped by the KEGG pathway of their KEGG reaction, so a group may be only a fragment of its pathway. Arrows are two-way because the pipeline did not curate directions.

1. 2,5-dioxopentanoate:NADP+ 5-oxidoreductase, EC 1.2.1.-, 1.2.1.26, 1.2.1.3
   H2O + NADP(+) + 2,5-dioxopentanoate ⇌ 2 H(+) + 2-oxoglutarate + NADPH  (intracellular)
   Genes: Ta0439
   KEGG R00264

2. D-Glucuronolactone:NAD+ oxidoreductase, EC 1.2.1.3
   3 H(+) + NADH(2-) + D-glucarate ⇌ D-glucurono-6,3-lactone + 2 H2O + NAD(+)  (intracellular)
   Genes: Ta0439
   KEGG R02957